EMBL GEMs Bradyrhizobium japonicum USDA 6: Histidine metabolism
Organism: Bradyrhizobium japonicum USDA 6
16 reactions and 18 genes.
The model file names no subsystems; reactions are grouped by the subsystem or pathway that their identifiers have in BiGG, VMH, KEGG or MetaCyc, so a group may be only a fragment of its pathway.

- ATP + Alpha-D-Ribose 5-phosphate <=> AMP + H+ + 5-Phospho-alpha-D-ribose 1-diphosphate in the cytosol. Phosphoribosylpyrophosphate synthetase (EC 2.7.6.1), encoded by QIH94_RS05685 [WP_014492003_1].
- ATP + 5-Phospho-alpha-D-ribose 1-diphosphate => Diphosphate + 1-(5-Phosphoribosyl)-ATP in the cytosol. ATP phosphoribosyltransferase (EC 2.4.2.17), encoded by WP_014491921.1.
- H2O + 1-(5-Phosphoribosyl)-ATP => H+ + Diphosphate + 1-(5-Phosphoribosyl)-AMP in the cytosol. Phosphoribosyl-ATP pyrophosphatase (EC 3.6.1.31), encoded by WP_014490813.1 or WP_014491541.1 or WP_014494350.1.
- H2O + 1-(5-Phosphoribosyl)-AMP => 1-(5-Phosphoribosyl)-5-[(5-phosphoribosylamino)methylideneamino]imidazole-4-carboxamide in the cytosol. Phosphoribosyl-AMP cyclohydrolase (EC 3.5.4.19), encoded by WP_014490813.1 or WP_014491541.1 or WP_014494350.1.
- 1-(5-Phosphoribosyl)-5-[(5-phosphoribosylamino)methylideneamino]imidazole-4-carboxamide <=> 5-[(5-phospho-1-deoxyribulos-1-ylamino)methylideneamino]-1-(5-phosphoribosyl)imidazole-4-carboxamide in the cytosol. 1-(5-phosphoribosyl)-5-[(5-phosphoribosylamino)methylideneamino)imidazole-4-carboxamide isomerase (EC 5.3.1.16), encoded by hisA [WP_028169702_1].
- L-Glutamine + 5-[(5-phospho-1-deoxyribulos-1-ylamino)methylideneamino]-1-(5-phosphoribosyl)imidazole-4-carboxamide => 5-Amino-1-(5-Phospho-D-ribosyl)imidazole-4-carboxamide + D-erythro-1-(Imidazol-4-yl)glycerol 3-phosphate + L-Glutamate + H+ in the cytosol. Imidazole-glycerol-3-phosphate synthase (EC 4.1.3.-), encoded by WP_014490810.1 and WP_014490812.1.
- D-erythro-1-(Imidazol-4-yl)glycerol 3-phosphate => H2O + 3-(Imidazol-4-yl)-2-oxopropyl phosphate in the cytosol. Imidazoleglycerol-phosphate dehydratase (EC 4.2.1.19), encoded by WP_014490808.1.
- L-Glutamate + 3-(Imidazol-4-yl)-2-oxopropyl phosphate => 2-Oxoglutarate + L-Histidinol phosphate in the cytosol. Histidinol-phosphate transaminase (EC 2.6.1.9), encoded by WP_014491666.1.
- H2O + L-Histidinol phosphate => L-Histidinol + Phosphate in the cytosol. Histidinol-phosphatase (EC 3.1.3.15), encoded by WP_014490808.1 or WP_014498151.1.
- H2O + L-Histidinol + 2 NAD+ => 3 H+ + L-Histidine + 2 NADH in the cytosol. Histidinol dehydrogenase (EC 1.1.1.23), encoded by WP_014491497.1.
- L-Histidine => Ammonium + Urocanate in the cytosol. Histidase r (EC 4.3.1.3), encoded by WP_014493581.1 or WP_014494032.1.
- H2O + Urocanate => 4-Imidazolone-5-propanoate in the cytosol. Urocanase (EC 4.2.1.49), encoded by WP_014493582.1.
- H2O + 4-Imidazolone-5-propanoate => H+ + N-Formimidoyl-L-glutamate in the cytosol. Imidazolonepropionase (EC 3.5.2.7), encoded by WP_014493580.1.
- H+ + H2O + N-Formimidoyl-L-glutamate => L-Glutamate + Formamide in the cytosol. Formimidoylglutamase (EC 3.5.3.8), no gene assigned.
- 2 H+ + H2O + N-Formimidoyl-L-glutamate => Ammonia + N-Formyl-L-glutamate in the cytosol. FORGLUIH (EC 3.5.3.13), encoded by WP_014493579.1.
- H2O + N-Formyl-L-glutamate => Formate + L-Glutamate + 2 H+ in the cytosol. N-Formyl-L-glutamate amidohydrolase (EC 3.5.1.68), encoded by QIH94_RS04705 [WP_014491809_1].

Genes: WP_014491921.1, WP_014493579.1, WP_014493581.1, WP_014494032.1, WP_014491497.1, WP_014490808.1, WP_014498151.1, WP_014491666.1, WP_014490810.1, WP_014490812.1, WP_014493580.1, QIH94_RS04705, WP_014490813.1, WP_014491541.1, WP_014494350.1, hisA, QIH94_RS05685, WP_014493582.1